One subsystem of 1196166.3 (emmamglass/PATHGENN), a genome-scale metabolic model of Listeria monocytogenes serotype 1/2a str. 10-0813: 4 reactions and 3 genes.
The model file names no subsystems; reactions are grouped by the subsystem or pathway that their identifiers have in BiGG, VMH, KEGG or MetaCyc, so a group may be only a fragment of its pathway.
Identifiers like lmt:LMRG_00333 are KEGG genes, often of other species, which seem to stand in for this genome's matching genes.

1. 4-Methylcatechol:oxygen 2,3-oxidoreductase(decyclizing), EC 1.13.11.2
   4-Methylcatechol + O2 → 2-Hydroxy-5-methyl-cis,cis-muconic semialdehyde + H+  (cytosol)
   Genes: lmt:LMRG_00333

2. 3-Methylcatechol:oxygen 2,3-oxidoreductase(decyclizing), EC 1.13.11.2
   3-Methylcatechol + O2 → 2-Hydroxy-6-oxo-hept-2,4-dienoate + H+  (cytosol)
   Genes: lmt:LMRG_00333

3. 2-Hydroxy-5-Methyl-Cis,Cis-Muconate 2-Oxo-5-Methyl-Cis-Muconate Isomerase, EC 5.3.2.-
   2-Hydroxy-5-methyl-cis,cis-muconate ⇌ 2-Oxo-5-methyl-cis-muconate  (cytosol)
   Genes: lmo:lmo2564

4. Propanal:Nad+ Oxidoreductase (Coa-Acylating), EC 1.2.1.-, 1.2.1.87
   NAD + CoA + Propanal ⇌ NADH + H+ + Propionyl-CoA  (cytosol)
   Genes: lmn:LM5578_1238

Subsystem: Xylene degradation